A KEGG organism pathway
Organism: Pseudomonas wadenswilerensis B21-022
Genes are placed on KEGG's reference pathway by orthology. The organism may not use every step.
Only part of this genome's gene assignments is listed here.

Reactions
  Acetyl-[acyl-carrier protein] + Malonyl-[acyl-carrier protein] => Acetoacetyl-[acp]. Acetyl-[acyl-carrier protein] + Malonyl-[acyl-carrier protein] <=> Acetoacetyl-[acp] + CO2 + Acyl-carrier protein (R04355, EC 2.3.1.41). Catalysed by 3-oxoacyl-[acyl-carrier-protein] synthase I: fabB (LOY45_08570).
  (3R)-3-Hydroxybutanoyl-[acyl-carrier protein] => But-2-enoyl-[acyl-carrier protein]. (3R)-3-Hydroxybutanoyl-[acyl-carrier protein] <=> But-2-enoyl-[acyl-carrier protein] + H2O (R04428, EC 4.2.1.59). Catalysed by 3-hydroxyacyl-[acyl-carrier protein] dehydratase / trans-2-decenoyl-[acyl-carrier protein] isomerase: fabA (LOY45_08575).
  Butyryl-[acp] + Malonyl-[acyl-carrier protein] => 3-Oxohexanoyl-[acp]. Butyryl-[acp] + Malonyl-[acyl-carrier protein] <=> 3-Oxohexanoyl-[acp] + CO2 + Acyl-carrier protein (R04952, EC 2.3.1.41). Catalysed by 3-oxoacyl-[acyl-carrier-protein] synthase I: fabB.
  (3R)-3-Hydroxyhexanoyl-[acyl-carrier protein] => trans-Hex-2-enoyl-[acp]. (3R)-3-Hydroxyhexanoyl-[acyl-carrier protein] <=> trans-Hex-2-enoyl-[acp] + H2O (R04954, EC 4.2.1.59). Catalysed by 3-hydroxyacyl-[acyl-carrier protein] dehydratase / trans-2-decenoyl-[acyl-carrier protein] isomerase: fabA.
  Hexanoyl-[acp] + Malonyl-[acyl-carrier protein] => 3-Oxooctanoyl-[acp]. Hexanoyl-[acp] + Malonyl-[acyl-carrier protein] <=> 3-Oxooctanoyl-[acp] + CO2 + Acyl-carrier protein (R04957, EC 2.3.1.41). Catalysed by 3-oxoacyl-[acyl-carrier-protein] synthase I: fabB.
  (3R)-3-Hydroxyoctanoyl-[acyl-carrier protein] => trans-Oct-2-enoyl-[acp]. (3R)-3-Hydroxyoctanoyl-[acyl-carrier protein] <=> trans-Oct-2-enoyl-[acp] + H2O (R04537, EC 4.2.1.59). Catalysed by 3-hydroxyacyl-[acyl-carrier protein] dehydratase / trans-2-decenoyl-[acyl-carrier protein] isomerase: fabA.
  Octanoyl-[acp] + Malonyl-[acyl-carrier protein] => 3-Oxodecanoyl-[acp]. Octanoyl-[acp] + Malonyl-[acyl-carrier protein] <=> 3-Oxodecanoyl-[acp] + CO2 + Acyl-carrier protein (R04960, EC 2.3.1.41). Catalysed by 3-oxoacyl-[acyl-carrier-protein] synthase I: fabB.
  (3R)-3-Hydroxydecanoyl-[acyl-carrier protein] => trans-Dec-2-enoyl-[acp]. (3R)-3-Hydroxydecanoyl-[acyl-carrier protein] <=> trans-Dec-2-enoyl-[acp] + H2O (R04535, EC 4.2.1.59). Catalysed by 3-hydroxyacyl-[acyl-carrier protein] dehydratase / trans-2-decenoyl-[acyl-carrier protein] isomerase: fabA.
  Decanoyl-[acp] + Malonyl-[acyl-carrier protein] => 3-Oxododecanoyl-[acp]. Decanoyl-[acp] + Malonyl-[acyl-carrier protein] <=> 3-Oxododecanoyl-[acp] + CO2 + Acyl-carrier protein (R04963, EC 2.3.1.41). Catalysed by 3-oxoacyl-[acyl-carrier-protein] synthase I: fabB.
  (3R)-3-Hydroxydodecanoyl-[acyl-carrier protein] => trans-Dodec-2-enoyl-[acp]. (3R)-3-Hydroxydodecanoyl-[acyl-carrier protein] <=> trans-Dodec-2-enoyl-[acp] + H2O (R04965, EC 4.2.1.59). Catalysed by 3-hydroxyacyl-[acyl-carrier protein] dehydratase / trans-2-decenoyl-[acyl-carrier protein] isomerase: fabA.
  Dodecanoyl-[acyl-carrier protein] + Malonyl-[acyl-carrier protein] => 3-Oxotetradecanoyl-[acp]. Dodecanoyl-[acyl-carrier protein] + Malonyl-[acyl-carrier protein] <=> 3-Oxotetradecanoyl-[acp] + CO2 + Acyl-carrier protein (R04726, EC 2.3.1.41). Catalysed by 3-oxoacyl-[acyl-carrier-protein] synthase I: fabB.
  (3R)-3-Hydroxytetradecanoyl-[acyl-carrier protein] => trans-Tetradec-2-enoyl-[acp]. (3R)-3-Hydroxytetradecanoyl-[acyl-carrier protein] <=> trans-Tetradec-2-enoyl-[acp] + H2O (R04568, EC 4.2.1.59). Catalysed by 3-hydroxyacyl-[acyl-carrier protein] dehydratase / trans-2-decenoyl-[acyl-carrier protein] isomerase: fabA.
  Tetradecanoyl-[acp] + Malonyl-[acyl-carrier protein] => 3-Oxohexadecanoyl-[acp]. Tetradecanoyl-[acp] + Malonyl-[acyl-carrier protein] <=> 3-Oxohexadecanoyl-[acp] + CO2 + Acyl-carrier protein (R04968, EC 2.3.1.41). Catalysed by 3-oxoacyl-[acyl-carrier-protein] synthase I: fabB.
  (3R)-3-Hydroxypalmitoyl-[acyl-carrier protein] => trans-Hexadec-2-enoyl-[acp]. (3R)-3-Hydroxypalmitoyl-[acyl-carrier protein] <=> trans-Hexadec-2-enoyl-[acp] + H2O (R04544, EC 4.2.1.59). Catalysed by 3-hydroxyacyl-[acyl-carrier protein] dehydratase / trans-2-decenoyl-[acyl-carrier protein] isomerase: fabA.
  Acetyl-CoA => Malonyl-CoA. ATP + Acetyl-CoA + HCO3- <=> ADP + Orthophosphate + Malonyl-CoA (R00742, EC 6.4.1.2). Catalysed by acetyl-CoA carboxylase, biotin carboxylase subunit: accC (LOY45_02840); acetyl-CoA carboxylase carboxyl transferase subunit beta: accD (LOY45_18675).
  Acetyl-CoA + Malonyl-[acyl-carrier protein] => Acetoacetyl-[acp]. Acetyl-CoA + Malonyl-[acyl-carrier protein] <=> Acetoacetyl-[acp] + CoA + CO2 (R10707, EC 2.3.1.180). Catalysed by 3-oxoacyl-[acyl-carrier-protein] synthase III: LOY45_07535.
  Hexadecanoic acid => Palmitoyl-CoA. ATP + Hexadecanoic acid + CoA <=> AMP + Palmitoyl-CoA + Diphosphate (R01280, EC 6.2.1.3). Catalysed by long-chain-fatty-acid---CoA ligase: fadD2 (LOY45_06805), fadD1 (LOY45_06810).
  Hexadecanoyl-[acp] => 3-Oxostearoyl-[acp]. Hexadecanoyl-[acp] + Malonyl-[acyl-carrier protein] <=> 3-Oxostearoyl-[acp] + Acyl-carrier protein + CO2 (R07762, EC 2.3.1.41). Catalysed by 3-oxoacyl-[acyl-carrier-protein] synthase I: fabB.

The pathway described above: Fatty acid metabolism - Pseudomonas wadenswilerensis B21-022
KEGG pathway pwd01212
Class: Pathway map

Modules complete in this genome
  beta-Oxidation, acyl-CoA synthesis (M00086)
